Valine, leucine and isoleucine biosynthesis in Neisseria weaveri
Subsystem of 28091.9 (emmamglass/ProbioticsAndWomensHealth), a genome-scale metabolic model of Neisseria weaveri. It holds 17 reactions and 11 genes.
The model file names no subsystems; reactions are grouped by the subsystem or pathway that their identifiers have in BiGG, VMH, KEGG or MetaCyc, so a group may be only a fragment of its pathway.
The model names genes by KEGG entries, such as nzo:SAMEA4504057_1057. These are probably homologs, not this organism's own genes.

reaction | equation | compartment | EC | gene rule | PMID
rxn27818_c: Dihydroxy-Acid Dehydratase | 2,3-Dihydroxy-3-methylvalerate -> 3MOP + H2O | cytosol | 4.2.1.9 | nzo:SAMEA4504057_1057 | -
rxn30334_c: (S)-2-acetolactate pyruvate-lyase (carboxylating) | 2 Pyruvate + H+ -> CO2 + (2S)-2-hydroxy-2-methyl-3-oxobutanoate | cytosol | 2.2.1.6, 4.1.3.18 | rub:GBA63_11955 or nwe:SAMEA3174300_1083 or nwe:SAMEA3174300_1084 | -
rxn35351_c: (R)-2,3-Dihydroxy-3-methylbutanoate:NADP+ oxidoreductase (isomerizing) | NADPH + H+ + (2S)-2-hydroxy-2-methyl-3-oxobutanoate <-> NADP + (2R)-2,3-dihydroxy-3-methylbutanoate | cytosol | 1.1.1.86 | nwe:SAMEA3174300_1082 | -
rxn35527_c: (R)-2,3-Dihydroxy-3-methylbutanoate hydro-lyase | (2R)-2,3-dihydroxy-3-methylbutanoate -> H2O + 3-Methyl-2-oxobutanoate | cytosol | 4.2.1.9 | nzo:SAMEA4504057_1057 | -
rxn29946_c: Valine--Pyruvate Aminotransferase | L-Valine + Pyruvate <-> L-Alanine + 3-Methyl-2-oxobutanoate | cytosol | 2.6.1.66 | lhk:LHK_02491 or nwe:SAMEA3174300_1478 | -
rxn30151_c: 2-Isopropylmalate Synthase | H2O + Acetyl-CoA + 3-Methyl-2-oxobutanoate -> CoA + H+ + 2-Isopropylmalate | cytosol | 2.3.3.13, 4.1.3.12 | nwe:SAMEA3174300_0192 | -
rxn27543_c: Isopropylmalate Isomerase | 2-Isopropylmalate <-> H2O + 2-Isopropylmaleate | cytosol | 4.2.1.33 | nwe:SAMEA3174300_0596 or nwe:SAMEA3174300_0599 | -
rxn33015_c: Isopropylmalate Isomerase | 3-Isopropylmalate <-> 2-Isopropylmaleate + H2O | cytosol | 4.2.1.33 | nwe:SAMEA3174300_0596 or nwe:SAMEA3174300_0599 | -
rxn32500_c: (S)-2-Acetolactate methylmutase | (2S)-2-hydroxy-2-methyl-3-oxobutanoate <-> 2-Oxo-3-hydroxyisovalerate | cytosol | 1.1.1.86, 5.4.99.3 | nwe:SAMEA3174300_1082 | -
rxn31783_c: (R)-2,3-Dihydroxy-3-methylbutanoate:NADP+ oxidoreductase | NADP + 2,3-Dihydroxy-isovalerate <-> NADPH + H+ + 2-Oxo-3-hydroxyisovalerate | cytosol | 1.1.1.86 | nwe:SAMEA3174300_1082 | -
rxn37956_c: (2R,3S)-3-isopropylmalate:NAD+ oxidoreductase | 3-Isopropylmalate + NAD <-> 2-isopropyl-3-oxosuccinate + NADH + H+ | cytosol | 1.1.1.85 | nwe:SAMEA3174300_0595 | -
rxn32196_c: (R)-2-Methylmalate Hydro-Lyase | D-Citramalate <-> H2O + Citraconate | cytosol | 4.2.1.35 | nwe:SAMEA3174300_0596 or nwe:SAMEA3174300_0599 | -
rxn33387_c: 2-methylmaleate hydratase | Citraconate + H2O <-> D-erythro-3-Methylmalate | cytosol | - | nwe:SAMEA3174300_0596 or nwe:SAMEA3174300_0599 | -
rxn32091_c: (2R,3S)-3-methylmalate:NAD+ oxidoreductase | D-erythro-3-Methylmalate + NAD -> NADH + CO2 + 2-Oxobutyrate | cytosol | 1.1.1.85 | nwe:SAMEA3174300_0595 | -
rxn27667_c: Acetolactate Synthase | Pyruvate + H+ + 2-Oxobutyrate <-> CO2 + 2-Aceto-2-hydroxybutanoate | cytosol | 2.2.1.6 | rub:GBA63_11955 or nwe:SAMEA3174300_1083 or nwe:SAMEA3174300_1084 | -
rxn32798_c: (S)-2-Aceto-2-hydroxybutanoate:NADP+ oxidoreductase (isomerizing) | 2-Aceto-2-hydroxybutanoate <-> (R)-3-Hydroxy-3-methyl-2-oxopentanoate | cytosol | 1.1.1.86, 5.4.99.3 | nwe:SAMEA3174300_1082 | -
rxn31982_c: (R)-2,3-Dihydroxy-3-methylpentanoate:NADP+ oxidoreductase | NADP + 2,3-Dihydroxy-3-methylvalerate <-> NADPH + H+ + (R)-3-Hydroxy-3-methyl-2-oxopentanoate | cytosol | 1.1.1.86 | nwe:SAMEA3174300_1082 | -

Genes: nzo:SAMEA4504057_1057, rub:GBA63_11955, nwe:SAMEA3174300_1083, nwe:SAMEA3174300_1084, nwe:SAMEA3174300_0595, nwe:SAMEA3174300_0596, nwe:SAMEA3174300_0599, lhk:LHK_02491, nwe:SAMEA3174300_1478, nwe:SAMEA3174300_0192, nwe:SAMEA3174300_1082